Transport of unknown mechanism in an organism or community that the file does not name
Subsystem of SRR9275121.asm1 (Gibbons-Lab/2021_microbiome_course_data), a genome-scale metabolic model of an organism or community that the file does not name. It holds 5 reactions and 1 gene.
The model file names no subsystems; reactions are grouped by the subsystem or pathway that their identifiers have in BiGG, VMH, KEGG or MetaCyc, so a group may be only a fragment of its pathway.

1. Acetamide transport, extracellular
   Acetamide [extracellular space] -> Acetamide [cytosol]

2. Release of biotin across the basolatral membrane
   Biotin [cytosol] <-> Biotin [extracellular space]
   Genes: k141_51_137

3. DHPt
   4,5-dihydroxy-2,3-pentanedione [cytosol] -> 4,5-dihydroxy-2,3-pentanedione [extracellular space]

4. Fumarate transport via diffusion (reversible)
   Fumarate [extracellular space] <-> Fumarate [cytosol]

5. IBTOLt
   Isobutanol [cytosol] -> Isobutanol [extracellular space]